CoA synthesis in Salmonella enterica subsp enterica serovar Newport str CVM 35202
Subsystem of AGORA2 Salmonella enterica subsp enterica serovar Newport str CVM 35202, a genome-scale metabolic model of Salmonella enterica subsp enterica serovar Newport str CVM 35202, version 2.01. It holds 13 reactions and 12 genes.

1. ATP:Pantothenate 4-Phosphotransferase (r0578), EC 2.7.1.33
   ATP + pantetheine <-> ADP + H+ + Pantetheine 4-phosphate  (cytosol)
   Genes: 796734.3.1838_7.peg
   MetaNetX MNXR5843

2. Phosphopantetheine Adenylyltransferase (Ec 2.7.7.3) (PTPAT)
   ATP + H+ + Pantetheine 4-phosphate -> Dephospho-CoA + Diphosphate  (cytosol)
   Genes: 796734.3.3735_15.peg
   MetaNetX MNXR4514

3. Dephospho Coenzyme A Kinase (DPCOAK), EC 2.7.1.24
   ATP + Dephospho-CoA -> ADP + CoA + H+  (cytosol)
   Genes: 796734.3.511_12.peg
   Rhea 18248; KEGG R00130; MetaNetX MNXR97762

4. 2 dehydropantoate formaldehyde lyase 3 methyl 2 oxobutanoate forming (2DHPL)
   2-Dehydropantoate <-> 3-methyl-2-oxobutanoate + formaldehyde  (cytosol)
   Genes: SEEN202_RS34140
   MetaNetX MNXR7147

5. 3-methyl-2-oxobutanoate hydroxymethyltransferase (MOHMT), EC 2.1.2.11
   3-methyl-2-oxobutanoate + H2O + 5,10-Methylenetetrahydrofolate -> 2-Dehydropantoate + 5,6,7,8-Tetrahydrofolate  (cytosol)
   Genes: 796734.3.462.peg
   MetaNetX MNXR3626

6. 2-dehydropantoate 2-reductase (DPR), EC 1.1.1.169
   2-Dehydropantoate + H+ + NADPH -> NADP+ + (R)-Pantoate  (cytosol)
   Genes: 796734.3.247.peg or 796734.3.4472.peg

7. pantothenate synthase (PANTS), EC 6.3.2.1
   beta-alanine + ATP + (R)-Pantoate -> AMP + H+ + (R)-Pantothenate + Diphosphate  (cytosol)
   Genes: 796734.3.463.peg
   MetaNetX MNXR4088

8. Pantothenate Kinase (PNTK), EC 2.7.1.33
   ATP + (R)-Pantothenate -> D-4-Phosphopantothenate + ADP + H+  (cytosol)
   Genes: 796734.3.1838_7.peg
   Rhea 16376; KEGG R03018; MetaNetX MNXR103050

9. Phosphopantothenate-Cysteine Ligase (PPNCL3), EC 6.3.2.-, 6.3.2.5
   D-4-Phosphopantothenate + ATP + L-cysteine -> N-((R)-4-Phosphopantothenoyl)-L-cysteine + AMP + H+ + Diphosphate  (cytosol)
   Genes: SEEN202_RS43245
   Rhea 25159; KEGG R04230; MetaNetX MNXR103120

10. Phosphopantothenoylcysteine Decarboxylase (PPCDC), EC 4.1.1.36
   N-((R)-4-Phosphopantothenoyl)-L-cysteine + H+ -> CO2 + Pantetheine 4-phosphate  (cytosol)
   Genes: 796734.3.3740.peg
   Rhea 16796; KEGG R03269; MetaNetX MNXR103098

11. (R)-4-Phosphopantothenate:L-Cysteine Ligase Ec:6.3.2.5 (r0671)
   D-4-Phosphopantothenate + CTP + L-cysteine -> N-((R)-4-Phosphopantothenoyl)-L-cysteine + CMP + H+ + Diphosphate  (cytosol)
   Genes: 796734.3.3740.peg
   MetaNetX MNXR4400

12. acyl-carrier protein synthase (ACPS1), EC 2.7.8.7
   apoprotein + CoA -> acyl carrier protein + H+ + adenosine 3,5-bismonophosphate(4-)  (cytosol)
   Genes: SEEN202_RS26805
   MetaNetX MNXR81542

13. [acyl-carrier-protein] phosphodiesterase (ACPpds), EC 3.1.4.14
   acyl carrier protein + H2O -> apoprotein + H+ + Pantetheine 4-phosphate  (cytosol)
   Genes: SEEN202_RS46465
   MetaNetX MNXR81549

Genes: SEEN202_RS34140, SEEN202_RS26805, SEEN202_RS46465, 796734.3.511_12.peg, 796734.3.247.peg, 796734.3.4472.peg, 796734.3.462.peg, 796734.3.463.peg, 796734.3.1838_7.peg, 796734.3.3740.peg, SEEN202_RS43245, 796734.3.3735_15.peg